AGORA2 Streptococcus agalactiae STIR CD 21: Purine catabolism
Organism: Streptococcus agalactiae STIR CD 21
14 reactions and 16 genes.

1. 5aizc decarboxylase (5AIZCDC), EC 4.1.1.21
   5-amino-1-(5-phospho-D-ribosyl)imidazole-4-carboxylate + H+ => 5-amino-1-(5-phospho-D-ribosyl)imidazole + CO2  (cytosol)
   Genes: (SAG0125_RS116400 and SAG0125_RS116405) or SAG0125_RS116400 or SAG0125_RS116405
   MetaNetX MNXR81638

2. 5-Hydroxyisourate amidohydrolase (5HISAH)
   5-Hydroxyisourate + H2O <=> 5-Hydroxy-2-oxo-4-ureido-2,5-dihydro-1H-imidazole-5-carboxylate + H+  (cytosol)
   Genes: WP_000275473.1 or SAG0125_RS111810

3. Adenosine Deaminase (ADA), EC 3.5.4.4
   Adenosine + H2O + H+ => Inosine + Ammonium  (cytosol)
   Genes: SAG0125_RS112655 or WP_000189641.1
   Rhea 24411; KEGG R01560; MetaNetX MNXR95432

4. Purine-Nucleoside Phosphorylase (Inosine) (PUNP5), EC 2.4.2.1, 2.4.2.15
   Inosine + phosphate <=> Hypoxanthine + alpha-D-Ribose 1-phosphate  (cytosol)
   Genes: (SAG0125_RS121295 or SAG0125_RS121305) or (deoD [WP_000022113.1] or WP_000173383.1)
   Rhea 27649; KEGG R01863; MetaNetX MNXR103347

5. Purine-Nucleoside Phosphorylase (Deoxyinosine) (PUNP6), EC 2.4.2.1, 2.4.2.4
   Deoxyinosine + phosphate <=> 2-Deoxy-D-ribose 1-phosphate + Hypoxanthine  (cytosol)
   Genes: (SAG0125_RS121305 or SAG0125_RS121295) or (deoD [WP_000022113.1] or WP_000173383.1)
   Rhea 27753; KEGG R02748; MetaNetX MNXR103348

6. Purine-Nucleoside Phosphorylase (Deoxyadenosine) (PUNP2), EC 2.4.2.1
   2-deoxyadenosine + phosphate <=> 2-Deoxy-D-ribose 1-phosphate + Adenine  (cytosol)
   Genes: (SAG0125_RS121305 or SAG0125_RS121295) or (deoD [WP_000022113.1] or WP_000173383.1)
   Rhea 27745; KEGG R02557; MetaNetX MNXR103344

7. Purine-Nucleoside Phosphorylase (Deoxyguanosine) (PUNP4), EC 2.4.2.1, 2.4.2.4
   Deoxyguanosine + phosphate <=> 2-Deoxy-D-ribose 1-phosphate + Guanine  (cytosol)
   Genes: (SAG0125_RS121295 or SAG0125_RS121305) or (WP_000173383.1 or deoD [WP_000022113.1])
   Rhea 27741; KEGG R01969; MetaNetX MNXR103346

8. Guanine Deaminase (GUAD), EC 3.5.4.3
   Guanine + H2O + H+ => Ammonium + Xanthine  (cytosol)
   Genes: SAG0125_RS112655 or WP_000189641.1
   Rhea 14668; KEGG R01676; MetaNetX MNXR100464

9. Xanthine hydrolysis (XNTHNH)
   H2O + Xanthine <=> 5-Ureido-4-imidazole carboxylate + H+  (cytosol)
   Genes: SAG0125_RS119240

10. xanthine phosphoribosyltransferase (XPPT), EC 2.4.2.22, 2.4.2.8
   5-Phospho-alpha-D-ribose 1-diphosphate + Xanthine => Diphosphate + Xanthosine 5-phosphate  (cytosol)
   Genes: (SAG0125_RS115605 or hpt [WP_000892188.1]) or (QOR44_RS05425 [WP_000770389.1] or SAG0125_RS111990)
   KEGG R02142; MetaNetX MNXR105243

11. Purine-Nucleoside Phosphorylase (Guanosine) (PUNP3), EC 2.4.2.1, 2.4.2.15
   Guanosine + phosphate <=> Guanine + alpha-D-Ribose 1-phosphate  (cytosol)
   Genes: (SAG0125_RS121295 or SAG0125_RS121305) or (WP_000173383.1 or deoD [WP_000022113.1])
   Rhea 13236; KEGG R02147; MetaNetX MNXR103345

12. Purine nucleoside:orthophosphate ribosyltransferase (PNSDOPRT)
   Nebularine + phosphate <=> Purine + alpha-D-Ribose 1-phosphate  (cytosol)
   Genes: deoD [WP_000022113.1] or WP_000173383.1

13. N-Formiminoglycine hydroxylase (FGLYH)
   N-Formimidoylglycine <=> 4-Imidazolone + H2O + H+  (cytosol)
   Genes: SAG0125_RS119240

14. 5-Nucleotidase (IMP) (NTD11), EC 3.1.3.5, 3.1.3.99
   H2O + IMP => Inosine + phosphate  (cytosol)
   Genes: SAG0125_RS113800
   Rhea 27721; KEGG R01126; MetaNetX MNXR102030

Genes: SAG0125_RS116400, SAG0125_RS116405, WP_000275473.1, SAG0125_RS111810, SAG0125_RS112655, WP_000189641.1, SAG0125_RS119240, SAG0125_RS113800, deoD, WP_000173383.1, SAG0125_RS121305, SAG0125_RS121295, SAG0125_RS115605, hpt, QOR44_RS05425, SAG0125_RS111990